Inositol phosphate metabolism in an organism or community that the file does not name
Subsystem of lista-GEM (LabFisUFV/lista-GEM), a genome-scale metabolic model of an organism or community that the file does not name. It holds 3 reactions and 5 genes.
The model file names no subsystems; reactions are grouped by the subsystem or pathway that their identifiers have in BiGG, VMH, KEGG or MetaCyc, so a group may be only a fragment of its pathway.

- D-glucose 6-phosphate => 1D-myo-inositol 1-phosphate in the cytoplasm. myo-inositol-1-phosphate synthase (EC 5.5.1.4), encoded by ODQ68800.1 or ODQ74804.1. Included by getModelFromHomology
- 1D-myo-inositol 1-phosphate + H2O => myo-inositol + phosphate in the cytoplasm. myo-inositol 1-phosphatase (EC 3.1.3.25), encoded by ODQ72932.1. Included by getModelFromHomology
- dihydroxyacetone phosphate <=> glyceraldehyde 3-phosphate in the cytoplasm. triose-phosphate isomerase (EC 5.3.1.1), encoded by ODQ69158.1 or ODQ69323.1. Included by getModelFromHomology